Glycerolipid metabolism in Limosilactobacillus oris
Subsystem of Lactobacillus oris PB013-T2-3 (Tjmoutinho/Lactobacillus), a genome-scale metabolic model of Limosilactobacillus oris. It holds 4 reactions and 10 genes.
The model file names no subsystems; reactions are grouped by the subsystem or pathway that their identifiers have in BiGG, VMH, KEGG or MetaCyc, so a group may be only a fragment of its pathway.

1. ATP:glycerol 3-phosphotransferase, EC 2.7.1.30
   ATP + Glycerol <=> ADP + H+ + Glycerol-3-phosphate  (cytosol)
   Genes: 908339_._3_._peg_._277

2. Glycerol:NAD+ oxidoreductase, EC 1.1.1.-, 1.1.1.1, 1.1.1.21
   NAD + Glycerol <=> NADH + H+ + D-Glyceraldehyde  (cytosol)
   Genes: 908339_._3_._peg_._1096 or 908339_._3_._peg_._1477 or 908339_._3_._peg_._1536 or 908339_._3_._peg_._275 or 908339_._3_._peg_._339 or 908339_._3_._peg_._714 or 908339_._3_._peg_._927

3. propane-1,3-diol:NAD+ 1-oxidoreductase, EC 1.1.1.202
   NAD + 1,3-Propanediol <=> NADH + H+ + 3-Hydroxypropanal  (cytosol)
   Genes: 908339_._3_._peg_._251 or 908339_._3_._peg_._251

4. ATP:glycerone phosphotransferase, EC 2.7.1.29
   ATP + Glycerone <=> ADP + H+ + Glycerone-phosphate  (cytosol)
   Genes: 908339_._3_._peg_._605

Genes: 908339_._3_._peg_._277, 908339_._3_._peg_._1096, 908339_._3_._peg_._1477, 908339_._3_._peg_._1536, 908339_._3_._peg_._275, 908339_._3_._peg_._339, 908339_._3_._peg_._714, 908339_._3_._peg_._927, 908339_._3_._peg_._251, 908339_._3_._peg_._605